Reactions with no subsystem in Escherichia coli EC302 04
Subsystem of AGORA2 Escherichia coli EC302 04, a genome-scale metabolic model of Escherichia coli EC302 04, version 2.01. It holds 39 reactions and 18 genes.

1. ATP synthase (four protons for one ATP), periplasmatic (ATPS4pp)
   ADP [cytosol] + 4 proton [periplasm] + hydrogenphosphate [cytosol] → ATP [cytosol] + Water [cytosol] + 3 proton [cytosol]

2. cytochrome oxidase bd (ubiquinol-8: 2 protons), periplasmatic (CYTBDpp)
   2 proton [cytosol] + 0.5 O2 [cytosol] + Ubiquinol-8 [cytosol] → Water [cytosol] + 2 proton [periplasm] + Ubiquinone-8 [cytosol]

3. formate dehydrogenase (quinone-8: 2 protons), periplasmatic (FDH2pp)
   Formate [cytosol] + 3 proton [cytosol] + Ubiquinone-8 [cytosol] → Carbon dioxide [cytosol] + 2 proton [periplasm] + Ubiquinol-8 [cytosol]

4. FMNH2-dependent monooxygenase (FDMO), EC 1.14.14.5
   Reduced FMN + Isethionic acid + O2 → FMN + glycolaldehyde + Water + proton + Sulfite  (cytosol)
   Genes: C381_RS21810 or WP_000055995.1
   MetaNetX MNXR82815

5. FMNH2-dependent monooxygenase (methanesulfonate) (FDMO2), EC 1.14.14.34, 1.14.14.5, 1.14.14.
   Reduced FMN + methanesulfonate + O2 → formaldehyde + FMN + Water + proton + Sulfite  (cytosol)
   Genes: C381_RS21810 or WP_000055995.1
   MetaNetX MNXR82816

6. FMNH2-dependent monooxygenase (ethanesulfonate) (FDMO3)
   ethanesulfonate + Reduced FMN + O2 → Acetaldehyde + FMN + Water + proton + Sulfite  (cytosol)
   Genes: C381_RS21810 or WP_000055995.1
   MetaNetX MNXR82817

7. FMNH2-dependent monooxygenase (butanesulfonate) (FDMO4), EC 1.14.14.5
   butanesulfonate + Reduced FMN + O2 → Butanal + FMN + Water + proton + Sulfite  (cytosol)
   Genes: WP_000055995.1 or C381_RS21810
   MetaNetX MNXR82818

8. FMN-dependent monooxygenase (hexanesulfonate) (FDMO5)
   Reduced FMN + hexanesulfonate + O2 → FMN + Water + proton + hexanal + Sulfite  (cytosol)
   Genes: WP_000055995.1 or C381_RS21810
   MetaNetX MNXR94327

9. FMNH2-dependent monooxygenase (sulfoacetate) (FDMO6)
   Reduced FMN + O2 + sulfoacetate → FMN + glyoxylate + Water + proton + Sulfite  (cytosol)
   Genes: C381_RS21810 or WP_000055995.1
   MetaNetX MNXR82820

10. Fe2 NAD oxidoreductase (FE2DH)
   2 Fe2+ + proton + Nicotinamide adenine dinucleotide ⇌ 2 Fe3+ + Nicotinamide adenine dinucleotide - reduced  (cytosol)
   Genes: C381_RS05435
   MetaNetX MNXR7459

11. bio1
   0.0030965 10-Formyltetrahydrofolate + 0.0030965 2-Demethylmenaquinone 8 + 0.0030965 5-Methyltetrahydrofolate + 0.0030965 acyl carrier protein + 0.025011 Peptidoglycan polymer (n subunits) + 0.0030965 Adenosylcobalamin + 0.42793 L-alanine + 0.0030965 S-Adenosyl-L-methionine + 0.2467 L-arginine + 0.20083 L-asparagine + 0.20083 L-aspartate + 40.1102 ATP + 0.0030965 calcium(2+) + 0.0030965 Chloride + 0.010648 cardiolipin (tetraoctadecanoyl, n-C18:0) + 0.010648 cardiolipin (14-methyl-hexadecanoyl, anteiso-C17) + 0.010648 cardiolipin (15-methyl-hexadecanoyl, iso-C17) + 0.0030965 Coenzyme A + 0.0030965 Co2+ + 0.025011 core oligosaccharide lipid A + 0.084104 CTP + 0.0030965 Cu2+ + 0.076147 L-cysteine + 0.015764 dATP + 0.016277 dCTP + 0.016277 dGTP + DNA replication + 0.02504 dTDP-L-rhamnose + 0.015764 dTTP + 0.0030965 Flavin adenine dinucleotide oxidized + 0.0030965 Fe2+ + 0.0030965 Fe3+ + 0.21909 L-glutamine + 0.21909 L-glutamate + 0.50987 Glycine + 0.0030965 Reduced glutathione + 0.13541 GTP + 35.5403 Water + 0.079264 L-histidine + 0.2418 L-isoleucine + 0.0030965 potassium + 0.02504 KDO(2)-lipid IV(A) with laurate + 0.37539 L-leucine + 0.28544 L-lysine + 0.1278 L-methionine + 0.0030965 magnesium + 0.0030965 Mn2+ + 0.0030965 Menaquinone 8 + 0.0030965 Nicotinamide adenine dinucleotide + 0.0030965 Nicotinamide adenine dinucleotide phosphate + 0.010648 phosphatidylethanolamine (dioctadecanoyl, n-C18:0) + 0.010648 Phosphatidylethanolamine (14-methyl-hexadecanoyl, anteiso-C17) + 0.010648 Phosphatidylethanolamine (15-methyl-hexadecanoyl, iso-C17) + 0.010648 Phosphatidylglycerol (dioctadecanoyl, n-C18:0) + 0.010648 Phosphatidylglycerol (14-methyl-hexadecanoyl, anteiso-C17) + 0.010648 Phosphatidylglycerol (15-methyl-hexadecanoyl, iso-C17) + 0.15452 L-phenylalanine + 0.0030965 Protoheme + 0.18435 L-proline + Protein biosynthesis + 0.0030965 Putrescine + 0.0030965 Pyridoxal 5-phosphate + 0.0030965 Ubiquinone-8 + 0.0030965 Riboflavin + RNA transcription + 0.17946 L-serine + 0.0030965 Siroheme + 0.0030965 sulfate + 0.0030965 Spermidine + 0.0030965 5,6,7,8-Tetrahydrofolate + 0.0030965 Thiamine diphosphate + 0.21107 L-threonine + 0.047202 L-tryptophan + 0.12068 L-tyrosine + 0.025011 Undecaprenyl diphosphate + 0.090832 UTP + 0.35223 L-valine + 0.0030965 Zinc → 0.025011 Peptidoglycan polymer (n-1 subunits) + 40 ADP + 0.0030965 apoprotein + Produced biomass + 0.0030965 Cobinamide + 0.0030965 5,6-Dimethylbenzimidazole + 40 proton + 39.9969 hydrogenphosphate + 0.4846 Diphosphate  (cytosol)

12. flavin reductase (NAD) (FLVRx), EC 1.5.1.36, 1.5.1.41
   proton + Nicotinamide adenine dinucleotide - reduced + Riboflavin → Nicotinamide adenine dinucleotide + Reduced riboflavin  (cytosol)
   Genes: C381_RS07490
   MetaNetX MNXR82867

13. frdo (FRDO), EC 1.18.1.2
   Reduced ferredoxin + Nicotinamide adenine dinucleotide phosphate → Oxidized ferredoxin + proton + Nicotinamide adenine dinucleotide phosphate - reduced  (cytosol)
   Genes: WP_001286995.1 or WP_000796322.1 or C381_RS10285

14. hydrogen:ferredoxin oxidoreductase (HYD4), EC 1.12.7.2
   Reduced ferredoxin → Oxidized ferredoxin + Hydrogen  (cytosol)

15. hydrogenase (ubiquinone-8: 2 protons), periplasmatic (HYD1pp)
   Hydrogen [cytosol] + 2 proton [cytosol] + Ubiquinone-8 [cytosol] → 2 proton [periplasm] + Ubiquinol-8 [cytosol]

16. Hydrogenase (menaquinone8: 2 protons), periplasmatic (HYD2pp)
   Hydrogen [cytosol] + 2 proton [cytosol] + Menaquinone 8 [cytosol] → 2 proton [periplasm] + Menaquinol 8 [cytosol]

17. Cytochrome oxidase, proton pump (Menaquinol), periplasmatic (CYOmqpp)
   4 proton [cytosol] + Menaquinol 8 [cytosol] + 0.5 O2 [cytosol] → Water [cytosol] + 4 proton [periplasm] + Menaquinone 8 [cytosol]

18. NADH dehydrogenase (menaquinone-8 & 0 protons) (NADH10), EC 1.6.5.3
   proton + Menaquinone 8 + Nicotinamide adenine dinucleotide - reduced → Menaquinol 8 + Nicotinamide adenine dinucleotide  (cytosol)
   Genes: C381_RS15400 or WP_000211045.1
   MetaNetX MNXR83428

19. cytochrome oxidase bd (menaquinol-8: 2 protons), periplasmatic (CYTBD2pp)
   2 proton [cytosol] + Menaquinol 8 [cytosol] + 0.5 O2 [cytosol] → Water [cytosol] + 2 proton [periplasm] + Menaquinone 8 [cytosol]

20. Dimethyl sulfoxide reductase (Menaquinol 8) (DMSOR1), EC 1.8.5.3
   Dimethyl sulfoxide + Menaquinol 8 → Dimethyl sulfide + Water + Menaquinone 8  (cytosol)
   Genes: C381_RS22325 and C381_RS22320 and C381_RS22315
   MetaNetX MNXR26703

21. Dimethyl sulfoxide reductase (Menaquinol), periplasmatic (DMSORmqpp)
   Dimethyl sulfoxide [periplasm] + Menaquinol 8 [cytosol] → Dimethyl sulfide [periplasm] + Water [periplasm] + Menaquinone 8 [cytosol]

22. Ammonia-forming cytochrome c nitrite reductase, periplasmic (Menaquinol), periplasmatic (NO2rPmqpp)
   2 proton [periplasm] + 3 Menaquinol 8 [cytosol] + Nitrite [periplasm] → 2 Water [periplasm] + 3 Menaquinone 8 [cytosol] + Ammonium [periplasm]

23. Nitrate reductase (Menaquinol-8), periplasmatic (NO3R2pp)
   2 proton [cytosol] + Menaquinol 8 [cytosol] + Nitrate [cytosol] → Water [cytosol] + 2 proton [periplasm] + Menaquinone 8 [cytosol] + Nitrite [cytosol]

24. Cytochrome c nitrite reductase (NTRIR5), EC 1.7.2.2
   6 Ferricytochrome c + 2 Water + Ammonium ⇌ 6 Ferrocytochrome C + 8 proton + Nitrite  (cytosol)
   Genes: C381_RS01105
   MetaNetX MNXR93873

25. Respiratory nitrate reductase, periplasmic (Menaquinol), periplasmatic (NO3rPmqpp)
   Menaquinol 8 [cytosol] + Nitrate [periplasm] → Water [periplasm] + Menaquinone 8 [cytosol] + Nitrite [periplasm]

26. Ammonia-forming cytochrome c nitrite reductase, periplasmic (Ubiquinol), periplasmatic (NO2rPuqpp)
   2 proton [periplasm] + Nitrite [periplasm] + 3 Ubiquinol-8 [cytosol] → 2 Water [periplasm] + Ammonium [periplasm] + 3 Ubiquinone-8 [cytosol]

27. Trimethylamine N-oxide reductase (menaquinol 8) (TMAOR1), EC 1.6.6.9
   proton + Menaquinol 8 + Trimethylamine N-oxide → Water + Menaquinone 8 + trimethylamine  (cytosol)
   Genes: C381_RS22315 and C381_RS22325 and C381_RS22320
   MetaNetX MNXR26708

28. Trimethylamine N-oxide reductase menaquinol 8 (extracellular) irreversible, periplasmatic (TMAOR1epp)
   proton [periplasm] + Menaquinol 8 [cytosol] + Trimethylamine N-oxide [periplasm] → Water [periplasm] + Menaquinone 8 [cytosol] + trimethylamine [periplasm]

29. Trimethylamine N-oxide reductase demethylmenaquinol 8 (extracellular), periplasmatic (TMAOR2epp)
   2-Demethylmenaquinol 8 [cytosol] + proton [periplasm] + Trimethylamine N-oxide [periplasm] ⇌ 2-Demethylmenaquinone 8 [cytosol] + Water [periplasm] + trimethylamine [periplasm]

30. Hydrogenase (Demethylmenaquinone-8: 2 protons) (HYD3), EC 1.12.99.6
   2-Demethylmenaquinone 8 + Hydrogen → 2-Demethylmenaquinol 8  (cytosol)
   Genes: (C381_RS11985 or C381_RS21615) and (C381_RS21610 or C381_RS11970)
   MetaNetX MNXR69268

31. Dimethyl sulfoxide reductase (Demethylmenaquinol 8) (DMSOR2), EC 1.8.5.3
   2-Demethylmenaquinol 8 + Dimethyl sulfoxide → 2-Demethylmenaquinone 8 + Dimethyl sulfide + Water  (cytosol)
   Genes: C381_RS22325 and C381_RS22320 and C381_RS22315
   MetaNetX MNXR26772

32. NADH dehydrogenase (demethylmenaquinone-8 & 0 protons) (NADH9), EC 1.6.5.3
   2-Demethylmenaquinone 8 + proton + Nicotinamide adenine dinucleotide - reduced → 2-Demethylmenaquinol 8 + Nicotinamide adenine dinucleotide  (cytosol)
   Genes: C381_RS15400 or WP_000211045.1
   MetaNetX MNXR26765

33. Dimethyl sulfoxide reductase (2-demethylmenaquinone), periplasmatic (DMSORdmqpp)
   2-Demethylmenaquinol 8 [cytosol] + Dimethyl sulfoxide [periplasm] → 2-Demethylmenaquinone 8 [cytosol] + Dimethyl sulfide [periplasm] + Water [periplasm]

34. Trimethylamine N-oxide reductase (demethylmenaquinol 8) (TMAOR2), EC 1.6.6.9
   2-Demethylmenaquinol 8 + proton + Trimethylamine N-oxide → 2-Demethylmenaquinone 8 + Water + trimethylamine  (cytosol)
   Genes: C381_RS22315 and C381_RS22325 and C381_RS22320
   MetaNetX MNXR26771

35. NADH dehydrogenase (ubiquinone-8 ) (NADH5), EC 1.6.5.3
   proton + Nicotinamide adenine dinucleotide - reduced + Ubiquinone-8 → Nicotinamide adenine dinucleotide + Ubiquinol-8  (cytosol)
   Genes: C381_RS15400 or WP_000211045.1
   MetaNetX MNXR83430

36. NADH dehydrogenase (ubiquinone-8 & 3.5 protons), periplasmatic (NADH6pp)
   4.5 proton [cytosol] + Nicotinamide adenine dinucleotide - reduced [cytosol] + Ubiquinone-8 [cytosol] → 3.5 proton [periplasm] + Nicotinamide adenine dinucleotide [cytosol] + Ubiquinol-8 [cytosol]

37. Nitrate reductase (Ubiquinol-8), periplasmatic (NO3R1pp)
   2 proton [cytosol] + Nitrate [cytosol] + Ubiquinol-8 [cytosol] → Water [cytosol] + 2 proton [periplasm] + Nitrite [cytosol] + Ubiquinone-8 [cytosol]

38. Respiratory nitrate reductase, periplasmic (Ubiquinol), periplasmatic (NO3rPuqpp)
   Nitrate [periplasm] + Ubiquinol-8 [cytosol] → Water [periplasm] + Nitrite [periplasm] + Ubiquinone-8 [cytosol]

39. sn-glycerol 3-phosphate:quinone oxidoreductase (SNG3PQOR)
   Glycerol 3-phosphate + Chinone ⇌ Dihydroxyacetone phosphate + Hydroquinone  (cytosol)
   Genes: WP_000448123.1